Naphthalene degradation - Exiguobacterium sp. AT1b
KEGG pathway eat00626
Organism: Exiguobacterium sp. AT1b (Prokaryotes > Bacteria > Bacilli > Exiguobacterium)
Derived from the reference map by orthology, which does not show that the pathway is active here.
Class: Metabolism > Xenobiotics biodegradation and metabolism

## Reactions
- 1-Hydroxymethylnaphthalene => 1-Naphthaldehyde. 1-Hydroxymethylnaphthalene + NAD+ <=> 1-Naphthaldehyde + NADH + H+ (R06917, EC 1.1.1.1). Catalysed by acetaldehyde dehydrogenase / alcohol dehydrogenase: EAT1b_0155; alcohol dehydrogenase, propanol-preferring: EAT1b_1799.
- (2-Naphthyl)methanol => 2-Naphthaldehyde. (2-Naphthyl)methanol + NAD+ <=> 2-Naphthaldehyde + NADH + H+ (R06927, EC 1.1.1.1). Catalysed by acetaldehyde dehydrogenase / alcohol dehydrogenase: EAT1b_0155; alcohol dehydrogenase, propanol-preferring: EAT1b_1799.
